output_orthofinder_from_IAI1 (PaulineGHG/aucomana): pyruvate fermentation to isobutanol (engineered)
Organism: an organism or community that the file does not name
3 reactions and 8 genes.

reaction | equation | compartment | EC | gene rule | PMID
ACETOLACTSYN-RXN: acetolactate synthase III | H+ + 2 pyruvate -> (S)-2-acetolactate + CO2 | cytosol | - | (CP000802_1_0083) or (CP000802_1_3884) or (CP000802_1_3986) or (CP000802_1_3885) or (CP000802_1_0084) or (CP000802_1_3985) | -
ACETOLACTREDUCTOISOM-RXN: ketol-acid reductoisomerase, NAD(P)-binding | (S)-2-acetolactate + NADPH + H+ -> (2R)-2,3-dihydroxy-3-methylbutanoate + NADP+ | cytosol | - | CP000802_1_3991 | -
DIHYDROXYISOVALDEHYDRAT-RXN: dihydroxyacid dehydratase | (2R)-2,3-dihydroxy-3-methylbutanoate -> H2O + 3-methyl-2-oxobutanoate | cytosol | - | CP000802_1_3988 | -

Genes: CP000802_1_3991, CP000802_1_0083, CP000802_1_3884, CP000802_1_3986, CP000802_1_3885, CP000802_1_0084, CP000802_1_3985, CP000802_1_3988